Pyrimidine catabolism in Helicobacter pylori Hp P 15
Subsystem of AGORA2 Helicobacter pylori Hp P 15, a genome-scale metabolic model of Helicobacter pylori Hp P 15, version 2.01. It holds 7 reactions and 6 genes.
Reactions are grouped by the subsystem they have in other AGORA2 strains.

1. ATP:2-deoxy-5-hydroxymethylcytidine-5-diphosphate phosphotransferase
   2-Deoxy-5-hydroxymethylcytidine-5-diphosphate + ATP <-> 2-Deoxy-5-hydroxymethylcytidine-5-triphosphate + ADP  (cytoplasm)
   Genes: WP_000813757.1

2. Cytidine Deaminase, EC 3.5.4.5
   Cytidine + Water + proton -> Ammonium + Uridine  (cytoplasm)
   Genes: AYS72_RS04290

3. Deoxycytidine Deaminase, EC 3.5.4.5
   Deoxycytidine + Water + proton -> Deoxyuridine + Ammonium  (cytoplasm)
   Genes: AYS72_RS04290

4. DUTP Diphosphatase, EC 3.6.1.-, 3.6.1.23, 3.6.1.9
   dUTP + Water -> dUMP + proton + Diphosphate  (cytoplasm)
   Genes: WP_000694178.1 or AYS72_RS05720

5. 5-Nucleotidase (dUMP), EC 3.1.3.5, 3.1.3.89
   dUMP + Water -> Deoxyuridine + hydrogenphosphate  (cytoplasm)
   Genes: AYS72_RS06025

6. 5, 6-Dihydrouracil:NAD+ Oxidoreductase, EC 1.3.1.1
   5,6-dihydrouracil + Nicotinamide adenine dinucleotide -> proton + Nicotinamide adenine dinucleotide - reduced + uracil  (cytoplasm)
   Genes: WP_001900550.1

7. 5, 6-Dihydrothymine:NAD+ Oxidoreductase, EC 1.3.1.1
   proton + Nicotinamide adenine dinucleotide - reduced + Thymine -> 5,6-dihydrothymine + Nicotinamide adenine dinucleotide  (cytoplasm)
   Genes: WP_001900550.1